modelKMX_COL (edkerk/pcSecYeastSpecies): Reactions with no subsystem (part 75 of 107)
Organism: an organism or community that the file does not name
17128 reactions and 738 genes.

reaction | equation | compartment | EC | gene rule | PMID
r_KLMA_30282_peptide_translation | 1031 ATP + 2062 H2O + 1031 GTP + 30 Val-tRNA(Val) + 26 Ile-tRNA(Ile) + 45 Leu-tRNA(Leu) + 4 Trp-tRNA(Trp) + 17 Met-tRNA(Met) + 8 Cys-tRNA(Cys) + 13 His-tRNA(His) + 16 Tyr-tRNA(Tyr) + 24 Ala-tRNA(Ala) + 27 Asn-tRNA(Asn) + 16 Gln-tRNA(Gln) + 25 Gly-tRNA(Gly) + 39 Lys-tRNA(Lys) + 21 Phe-tRNA(Phe) + 23 Pro-tRNA(Pro) + 53 Ser-tRNA(Ser) + 32 Thr-tRNA(Thr) + 30 Asp-tRNA(Asp) + 24 s_0428 + 42 s_0748 → 2062 H+ + 1031 ADP + 2062 phosphate + 1031 GDP + 30 tRNA(Val), cytoplasmic + 26 tRNA(Ile), cytoplasmic + 45 tRNA(Leu), cytoplasmic + 4 tRNA(Trp), cytoplasmic + 17 tRNA(Met), cytoplasmic + 8 tRNA(Cys), cytoplasmic + 13 tRNA(His), cytoplasmic + 16 tRNA(Tyr), cytoplasmic + 24 tRNA(Ala), cytoplasmic + 27 tRNA(Asn), cytoplasmic + 16 tRNA(Gln), cytoplasmic + 25 tRNA(Gly), cytoplasmic + 39 tRNA(Lys), cytoplasmic + 21 tRNA(Phe), cytoplasmic + 23 tRNA(Pro), cytoplasmic + 53 tRNA(Ser), cytoplasmic + 32 tRNA(Thr), cytoplasmic + 30 tRNA(Asp), cytoplasmic + KLMA 30282 peptide + 24 s_1583 + 42 s_1591 | cytoplasm | - | - | -
r_KLMA_30292_peptide_translation | 457 ATP + 914 H2O + 457 GTP + 14 Val-tRNA(Val) + 16 Ile-tRNA(Ile) + 32 Leu-tRNA(Leu) + 2 Trp-tRNA(Trp) + 3 Met-tRNA(Met) + Cys-tRNA(Cys) + 4 His-tRNA(His) + 8 Tyr-tRNA(Tyr) + 9 Ala-tRNA(Ala) + 5 Asn-tRNA(Asn) + 9 Gln-tRNA(Gln) + 17 Gly-tRNA(Gly) + 19 Lys-tRNA(Lys) + 4 Phe-tRNA(Phe) + 15 Pro-tRNA(Pro) + 21 Ser-tRNA(Ser) + 11 Thr-tRNA(Thr) + 14 Asp-tRNA(Asp) + 10 s_0428 + 14 s_0748 → 914 H+ + 457 ADP + 914 phosphate + 457 GDP + 14 tRNA(Val), cytoplasmic + 16 tRNA(Ile), cytoplasmic + 32 tRNA(Leu), cytoplasmic + 2 tRNA(Trp), cytoplasmic + 3 tRNA(Met), cytoplasmic + tRNA(Cys), cytoplasmic + 4 tRNA(His), cytoplasmic + 8 tRNA(Tyr), cytoplasmic + 9 tRNA(Ala), cytoplasmic + 5 tRNA(Asn), cytoplasmic + 9 tRNA(Gln), cytoplasmic + 17 tRNA(Gly), cytoplasmic + 19 tRNA(Lys), cytoplasmic + 4 tRNA(Phe), cytoplasmic + 15 tRNA(Pro), cytoplasmic + 21 tRNA(Ser), cytoplasmic + 11 tRNA(Thr), cytoplasmic + 14 tRNA(Asp), cytoplasmic + KLMA 30292 peptide + 10 s_1583 + 14 s_1591 | cytoplasm | - | - | -
r_KLMA_30295_peptide_translation | 985 ATP + 1970 H2O + 985 GTP + 25 Val-tRNA(Val) + 35 Ile-tRNA(Ile) + 53 Leu-tRNA(Leu) + 4 Trp-tRNA(Trp) + 14 Met-tRNA(Met) + 7 Cys-tRNA(Cys) + 13 His-tRNA(His) + 15 Tyr-tRNA(Tyr) + 23 Ala-tRNA(Ala) + 33 Asn-tRNA(Asn) + 16 Gln-tRNA(Gln) + 21 Gly-tRNA(Gly) + 39 Lys-tRNA(Lys) + 25 Phe-tRNA(Phe) + 23 Pro-tRNA(Pro) + 35 Ser-tRNA(Ser) + 28 Thr-tRNA(Thr) + 26 Asp-tRNA(Asp) + 19 s_0428 + 38 s_0748 → 1970 H+ + 985 ADP + 1970 phosphate + 985 GDP + 25 tRNA(Val), cytoplasmic + 35 tRNA(Ile), cytoplasmic + 53 tRNA(Leu), cytoplasmic + 4 tRNA(Trp), cytoplasmic + 14 tRNA(Met), cytoplasmic + 7 tRNA(Cys), cytoplasmic + 13 tRNA(His), cytoplasmic + 15 tRNA(Tyr), cytoplasmic + 23 tRNA(Ala), cytoplasmic + 33 tRNA(Asn), cytoplasmic + 16 tRNA(Gln), cytoplasmic + 21 tRNA(Gly), cytoplasmic + 39 tRNA(Lys), cytoplasmic + 25 tRNA(Phe), cytoplasmic + 23 tRNA(Pro), cytoplasmic + 35 tRNA(Ser), cytoplasmic + 28 tRNA(Thr), cytoplasmic + 26 tRNA(Asp), cytoplasmic + KLMA 30295 peptide + 19 s_1583 + 38 s_1591 | cytoplasm | - | - | -
r_KLMA_30300_peptide_translation | 3133 ATP + 6266 H2O + 3133 GTP + 74 Val-tRNA(Val) + 72 Ile-tRNA(Ile) + 134 Leu-tRNA(Leu) + 19 Trp-tRNA(Trp) + 34 Met-tRNA(Met) + 5 Cys-tRNA(Cys) + 35 His-tRNA(His) + 43 Tyr-tRNA(Tyr) + 89 Ala-tRNA(Ala) + 87 Asn-tRNA(Asn) + 52 Gln-tRNA(Gln) + 99 Gly-tRNA(Gly) + 138 Lys-tRNA(Lys) + 55 Phe-tRNA(Phe) + 58 Pro-tRNA(Pro) + 132 Ser-tRNA(Ser) + 74 Thr-tRNA(Thr) + 112 Asp-tRNA(Asp) + 103 s_0428 + 151 s_0748 → 6266 H+ + 3133 ADP + 6266 phosphate + 3133 GDP + 74 tRNA(Val), cytoplasmic + 72 tRNA(Ile), cytoplasmic + 134 tRNA(Leu), cytoplasmic + 19 tRNA(Trp), cytoplasmic + 34 tRNA(Met), cytoplasmic + 5 tRNA(Cys), cytoplasmic + 35 tRNA(His), cytoplasmic + 43 tRNA(Tyr), cytoplasmic + 89 tRNA(Ala), cytoplasmic + 87 tRNA(Asn), cytoplasmic + 52 tRNA(Gln), cytoplasmic + 99 tRNA(Gly), cytoplasmic + 138 tRNA(Lys), cytoplasmic + 55 tRNA(Phe), cytoplasmic + 58 tRNA(Pro), cytoplasmic + 132 tRNA(Ser), cytoplasmic + 74 tRNA(Thr), cytoplasmic + 112 tRNA(Asp), cytoplasmic + KLMA 30300 peptide + 103 s_1583 + 151 s_1591 | cytoplasm | - | - | -
r_KLMA_30302_peptide_translation | 2011 ATP + 4022 H2O + 2011 GTP + 63 Val-tRNA(Val) + 91 Ile-tRNA(Ile) + 124 Leu-tRNA(Leu) + 21 Trp-tRNA(Trp) + 26 Met-tRNA(Met) + 19 Cys-tRNA(Cys) + 23 His-tRNA(His) + 33 Tyr-tRNA(Tyr) + 55 Ala-tRNA(Ala) + 47 Asn-tRNA(Asn) + 42 Gln-tRNA(Gln) + 59 Gly-tRNA(Gly) + 44 Lys-tRNA(Lys) + 68 Phe-tRNA(Phe) + 37 Pro-tRNA(Pro) + 82 Ser-tRNA(Ser) + 55 Thr-tRNA(Thr) + 48 Asp-tRNA(Asp) + 33 s_0428 + 35 s_0748 → 4022 H+ + 2011 ADP + 4022 phosphate + 2011 GDP + 63 tRNA(Val), cytoplasmic + 91 tRNA(Ile), cytoplasmic + 124 tRNA(Leu), cytoplasmic + 21 tRNA(Trp), cytoplasmic + 26 tRNA(Met), cytoplasmic + 19 tRNA(Cys), cytoplasmic + 23 tRNA(His), cytoplasmic + 33 tRNA(Tyr), cytoplasmic + 55 tRNA(Ala), cytoplasmic + 47 tRNA(Asn), cytoplasmic + 42 tRNA(Gln), cytoplasmic + 59 tRNA(Gly), cytoplasmic + 44 tRNA(Lys), cytoplasmic + 68 tRNA(Phe), cytoplasmic + 37 tRNA(Pro), cytoplasmic + 82 tRNA(Ser), cytoplasmic + 55 tRNA(Thr), cytoplasmic + 48 tRNA(Asp), cytoplasmic + KLMA 30302 peptide + 33 s_1583 + 35 s_1591 | cytoplasm | - | - | -
r_KLMA_30305_peptide_translation | 1453 ATP + 2906 H2O + 1453 GTP + 65 Val-tRNA(Val) + 62 Ile-tRNA(Ile) + 68 Leu-tRNA(Leu) + 13 Trp-tRNA(Trp) + 25 Met-tRNA(Met) + 10 Cys-tRNA(Cys) + 7 His-tRNA(His) + 35 Tyr-tRNA(Tyr) + 82 Ala-tRNA(Ala) + 19 Asn-tRNA(Asn) + 15 Gln-tRNA(Gln) + 53 Gly-tRNA(Gly) + 27 Lys-tRNA(Lys) + 34 Phe-tRNA(Phe) + 27 Pro-tRNA(Pro) + 60 Ser-tRNA(Ser) + 49 Thr-tRNA(Thr) + 26 Asp-tRNA(Asp) + 21 s_0428 + 28 s_0748 → 2906 H+ + 1453 ADP + 2906 phosphate + 1453 GDP + 65 tRNA(Val), cytoplasmic + 62 tRNA(Ile), cytoplasmic + 68 tRNA(Leu), cytoplasmic + 13 tRNA(Trp), cytoplasmic + 25 tRNA(Met), cytoplasmic + 10 tRNA(Cys), cytoplasmic + 7 tRNA(His), cytoplasmic + 35 tRNA(Tyr), cytoplasmic + 82 tRNA(Ala), cytoplasmic + 19 tRNA(Asn), cytoplasmic + 15 tRNA(Gln), cytoplasmic + 53 tRNA(Gly), cytoplasmic + 27 tRNA(Lys), cytoplasmic + 34 tRNA(Phe), cytoplasmic + 27 tRNA(Pro), cytoplasmic + 60 tRNA(Ser), cytoplasmic + 49 tRNA(Thr), cytoplasmic + 26 tRNA(Asp), cytoplasmic + KLMA 30305 peptide + 21 s_1583 + 28 s_1591 | cytoplasm | - | - | -
r_KLMA_30310_peptide_translation | 989 ATP + 1978 H2O + 989 GTP + 37 Val-tRNA(Val) + 40 Ile-tRNA(Ile) + 60 Leu-tRNA(Leu) + 10 Trp-tRNA(Trp) + 12 Met-tRNA(Met) + 11 Cys-tRNA(Cys) + 5 His-tRNA(His) + 19 Tyr-tRNA(Tyr) + 42 Ala-tRNA(Ala) + 18 Asn-tRNA(Asn) + 10 Gln-tRNA(Gln) + 48 Gly-tRNA(Gly) + 22 Lys-tRNA(Lys) + 28 Phe-tRNA(Phe) + 19 Pro-tRNA(Pro) + 36 Ser-tRNA(Ser) + 28 Thr-tRNA(Thr) + 18 Asp-tRNA(Asp) + 19 s_0428 + 12 s_0748 → 1978 H+ + 989 ADP + 1978 phosphate + 989 GDP + 37 tRNA(Val), cytoplasmic + 40 tRNA(Ile), cytoplasmic + 60 tRNA(Leu), cytoplasmic + 10 tRNA(Trp), cytoplasmic + 12 tRNA(Met), cytoplasmic + 11 tRNA(Cys), cytoplasmic + 5 tRNA(His), cytoplasmic + 19 tRNA(Tyr), cytoplasmic + 42 tRNA(Ala), cytoplasmic + 18 tRNA(Asn), cytoplasmic + 10 tRNA(Gln), cytoplasmic + 48 tRNA(Gly), cytoplasmic + 22 tRNA(Lys), cytoplasmic + 28 tRNA(Phe), cytoplasmic + 19 tRNA(Pro), cytoplasmic + 36 tRNA(Ser), cytoplasmic + 28 tRNA(Thr), cytoplasmic + 18 tRNA(Asp), cytoplasmic + KLMA 30310 peptide + 19 s_1583 + 12 s_1591 | cytoplasm | - | - | -
r_KLMA_30312_peptide_translation | 1563 ATP + 3126 H2O + 1563 GTP + 46 Val-tRNA(Val) + 49 Ile-tRNA(Ile) + 63 Leu-tRNA(Leu) + 10 Trp-tRNA(Trp) + 16 Met-tRNA(Met) + 7 Cys-tRNA(Cys) + 17 His-tRNA(His) + 21 Tyr-tRNA(Tyr) + 69 Ala-tRNA(Ala) + 44 Asn-tRNA(Asn) + 21 Gln-tRNA(Gln) + 73 Gly-tRNA(Gly) + 58 Lys-tRNA(Lys) + 32 Phe-tRNA(Phe) + 40 Pro-tRNA(Pro) + 41 Ser-tRNA(Ser) + 53 Thr-tRNA(Thr) + 48 Asp-tRNA(Asp) + 30 s_0428 + 43 s_0748 → 3126 H+ + 1563 ADP + 3126 phosphate + 1563 GDP + 46 tRNA(Val), cytoplasmic + 49 tRNA(Ile), cytoplasmic + 63 tRNA(Leu), cytoplasmic + 10 tRNA(Trp), cytoplasmic + 16 tRNA(Met), cytoplasmic + 7 tRNA(Cys), cytoplasmic + 17 tRNA(His), cytoplasmic + 21 tRNA(Tyr), cytoplasmic + 69 tRNA(Ala), cytoplasmic + 44 tRNA(Asn), cytoplasmic + 21 tRNA(Gln), cytoplasmic + 73 tRNA(Gly), cytoplasmic + 58 tRNA(Lys), cytoplasmic + 32 tRNA(Phe), cytoplasmic + 40 tRNA(Pro), cytoplasmic + 41 tRNA(Ser), cytoplasmic + 53 tRNA(Thr), cytoplasmic + 48 tRNA(Asp), cytoplasmic + KLMA 30312 peptide + 30 s_1583 + 43 s_1591 | cytoplasm | - | - | -
r_KLMA_30314_peptide_translation | 3817 ATP + 7634 H2O + 3817 GTP + 117 Val-tRNA(Val) + 140 Ile-tRNA(Ile) + 224 Leu-tRNA(Leu) + 15 Trp-tRNA(Trp) + 45 Met-tRNA(Met) + 25 Cys-tRNA(Cys) + 51 His-tRNA(His) + 69 Tyr-tRNA(Tyr) + 103 Ala-tRNA(Ala) + 102 Asn-tRNA(Asn) + 58 Gln-tRNA(Gln) + 66 Gly-tRNA(Gly) + 138 Lys-tRNA(Lys) + 103 Phe-tRNA(Phe) + 62 Pro-tRNA(Pro) + 186 Ser-tRNA(Ser) + 104 Thr-tRNA(Thr) + 100 Asp-tRNA(Asp) + 84 s_0428 + 116 s_0748 → 7634 H+ + 3817 ADP + 7634 phosphate + 3817 GDP + 117 tRNA(Val), cytoplasmic + 140 tRNA(Ile), cytoplasmic + 224 tRNA(Leu), cytoplasmic + 15 tRNA(Trp), cytoplasmic + 45 tRNA(Met), cytoplasmic + 25 tRNA(Cys), cytoplasmic + 51 tRNA(His), cytoplasmic + 69 tRNA(Tyr), cytoplasmic + 103 tRNA(Ala), cytoplasmic + 102 tRNA(Asn), cytoplasmic + 58 tRNA(Gln), cytoplasmic + 66 tRNA(Gly), cytoplasmic + 138 tRNA(Lys), cytoplasmic + 103 tRNA(Phe), cytoplasmic + 62 tRNA(Pro), cytoplasmic + 186 tRNA(Ser), cytoplasmic + 104 tRNA(Thr), cytoplasmic + 100 tRNA(Asp), cytoplasmic + KLMA 30314 peptide + 84 s_1583 + 116 s_1591 | cytoplasm | - | - | -
r_KLMA_30325_peptide_translation | 925 ATP + 1850 H2O + 925 GTP + 35 Val-tRNA(Val) + 26 Ile-tRNA(Ile) + 52 Leu-tRNA(Leu) + 3 Trp-tRNA(Trp) + 10 Met-tRNA(Met) + 7 Cys-tRNA(Cys) + 13 His-tRNA(His) + 15 Tyr-tRNA(Tyr) + 25 Ala-tRNA(Ala) + 26 Asn-tRNA(Asn) + 28 Gln-tRNA(Gln) + 26 Gly-tRNA(Gly) + 26 Lys-tRNA(Lys) + 18 Phe-tRNA(Phe) + 20 Pro-tRNA(Pro) + 36 Ser-tRNA(Ser) + 30 Thr-tRNA(Thr) + 26 Asp-tRNA(Asp) + 20 s_0428 + 20 s_0748 → 1850 H+ + 925 ADP + 1850 phosphate + 925 GDP + 35 tRNA(Val), cytoplasmic + 26 tRNA(Ile), cytoplasmic + 52 tRNA(Leu), cytoplasmic + 3 tRNA(Trp), cytoplasmic + 10 tRNA(Met), cytoplasmic + 7 tRNA(Cys), cytoplasmic + 13 tRNA(His), cytoplasmic + 15 tRNA(Tyr), cytoplasmic + 25 tRNA(Ala), cytoplasmic + 26 tRNA(Asn), cytoplasmic + 28 tRNA(Gln), cytoplasmic + 26 tRNA(Gly), cytoplasmic + 26 tRNA(Lys), cytoplasmic + 18 tRNA(Phe), cytoplasmic + 20 tRNA(Pro), cytoplasmic + 36 tRNA(Ser), cytoplasmic + 30 tRNA(Thr), cytoplasmic + 26 tRNA(Asp), cytoplasmic + KLMA 30325 peptide + 20 s_1583 + 20 s_1591 | cytoplasm | - | - | -
r_KLMA_30327_peptide_translation | 1437 ATP + 2874 H2O + 1437 GTP + 57 Val-tRNA(Val) + 55 Ile-tRNA(Ile) + 68 Leu-tRNA(Leu) + 6 Trp-tRNA(Trp) + 16 Met-tRNA(Met) + 8 Cys-tRNA(Cys) + 19 His-tRNA(His) + 19 Tyr-tRNA(Tyr) + 48 Ala-tRNA(Ala) + 32 Asn-tRNA(Asn) + 19 Gln-tRNA(Gln) + 35 Gly-tRNA(Gly) + 53 Lys-tRNA(Lys) + 30 Phe-tRNA(Phe) + 37 Pro-tRNA(Pro) + 57 Ser-tRNA(Ser) + 38 Thr-tRNA(Thr) + 39 Asp-tRNA(Asp) + 42 s_0428 + 40 s_0748 → 2874 H+ + 1437 ADP + 2874 phosphate + 1437 GDP + 57 tRNA(Val), cytoplasmic + 55 tRNA(Ile), cytoplasmic + 68 tRNA(Leu), cytoplasmic + 6 tRNA(Trp), cytoplasmic + 16 tRNA(Met), cytoplasmic + 8 tRNA(Cys), cytoplasmic + 19 tRNA(His), cytoplasmic + 19 tRNA(Tyr), cytoplasmic + 48 tRNA(Ala), cytoplasmic + 32 tRNA(Asn), cytoplasmic + 19 tRNA(Gln), cytoplasmic + 35 tRNA(Gly), cytoplasmic + 53 tRNA(Lys), cytoplasmic + 30 tRNA(Phe), cytoplasmic + 37 tRNA(Pro), cytoplasmic + 57 tRNA(Ser), cytoplasmic + 38 tRNA(Thr), cytoplasmic + 39 tRNA(Asp), cytoplasmic + KLMA 30327 peptide + 42 s_1583 + 40 s_1591 | cytoplasm | - | - | -
r_KLMA_30341_peptide_translation | 1465 ATP + 2930 H2O + 1465 GTP + 47 Val-tRNA(Val) + 40 Ile-tRNA(Ile) + 67 Leu-tRNA(Leu) + 19 Trp-tRNA(Trp) + 16 Met-tRNA(Met) + 17 Cys-tRNA(Cys) + 20 His-tRNA(His) + 43 Tyr-tRNA(Tyr) + 44 Ala-tRNA(Ala) + 32 Asn-tRNA(Asn) + 18 Gln-tRNA(Gln) + 42 Gly-tRNA(Gly) + 50 Lys-tRNA(Lys) + 37 Phe-tRNA(Phe) + 36 Pro-tRNA(Pro) + 46 Ser-tRNA(Ser) + 46 Thr-tRNA(Thr) + 32 Asp-tRNA(Asp) + 28 s_0428 + 52 s_0748 → 2930 H+ + 1465 ADP + 2930 phosphate + 1465 GDP + 47 tRNA(Val), cytoplasmic + 40 tRNA(Ile), cytoplasmic + 67 tRNA(Leu), cytoplasmic + 19 tRNA(Trp), cytoplasmic + 16 tRNA(Met), cytoplasmic + 17 tRNA(Cys), cytoplasmic + 20 tRNA(His), cytoplasmic + 43 tRNA(Tyr), cytoplasmic + 44 tRNA(Ala), cytoplasmic + 32 tRNA(Asn), cytoplasmic + 18 tRNA(Gln), cytoplasmic + 42 tRNA(Gly), cytoplasmic + 50 tRNA(Lys), cytoplasmic + 37 tRNA(Phe), cytoplasmic + 36 tRNA(Pro), cytoplasmic + 46 tRNA(Ser), cytoplasmic + 46 tRNA(Thr), cytoplasmic + 32 tRNA(Asp), cytoplasmic + KLMA 30341 peptide + 28 s_1583 + 52 s_1591 | cytoplasm | - | - | -
r_KLMA_30348_peptide_translation | 621 ATP + 1242 H2O + 621 GTP + 23 Val-tRNA(Val) + 20 Ile-tRNA(Ile) + 25 Leu-tRNA(Leu) + 6 Trp-tRNA(Trp) + 13 Met-tRNA(Met) + 6 Cys-tRNA(Cys) + 8 His-tRNA(His) + 11 Tyr-tRNA(Tyr) + 35 Ala-tRNA(Ala) + 12 Asn-tRNA(Asn) + 9 Gln-tRNA(Gln) + 27 Gly-tRNA(Gly) + 9 Lys-tRNA(Lys) + 21 Phe-tRNA(Phe) + 19 Pro-tRNA(Pro) + 16 Ser-tRNA(Ser) + 14 Thr-tRNA(Thr) + 7 Asp-tRNA(Asp) + 13 s_0428 + 16 s_0748 → 1242 H+ + 621 ADP + 1242 phosphate + 621 GDP + 23 tRNA(Val), cytoplasmic + 20 tRNA(Ile), cytoplasmic + 25 tRNA(Leu), cytoplasmic + 6 tRNA(Trp), cytoplasmic + 13 tRNA(Met), cytoplasmic + 6 tRNA(Cys), cytoplasmic + 8 tRNA(His), cytoplasmic + 11 tRNA(Tyr), cytoplasmic + 35 tRNA(Ala), cytoplasmic + 12 tRNA(Asn), cytoplasmic + 9 tRNA(Gln), cytoplasmic + 27 tRNA(Gly), cytoplasmic + 9 tRNA(Lys), cytoplasmic + 21 tRNA(Phe), cytoplasmic + 19 tRNA(Pro), cytoplasmic + 16 tRNA(Ser), cytoplasmic + 14 tRNA(Thr), cytoplasmic + 7 tRNA(Asp), cytoplasmic + KLMA 30348 peptide + 13 s_1583 + 16 s_1591 | cytoplasm | - | - | -
r_KLMA_30349_peptide_translation | 917 ATP + 1834 H2O + 917 GTP + 24 Val-tRNA(Val) + 26 Ile-tRNA(Ile) + 27 Leu-tRNA(Leu) + 12 Trp-tRNA(Trp) + 6 Met-tRNA(Met) + 8 Cys-tRNA(Cys) + 12 His-tRNA(His) + 26 Tyr-tRNA(Tyr) + 21 Ala-tRNA(Ala) + 27 Asn-tRNA(Asn) + 12 Gln-tRNA(Gln) + 26 Gly-tRNA(Gly) + 32 Lys-tRNA(Lys) + 33 Phe-tRNA(Phe) + 29 Pro-tRNA(Pro) + 29 Ser-tRNA(Ser) + 23 Thr-tRNA(Thr) + 34 Asp-tRNA(Asp) + 20 s_0428 + 31 s_0748 → 1834 H+ + 917 ADP + 1834 phosphate + 917 GDP + 24 tRNA(Val), cytoplasmic + 26 tRNA(Ile), cytoplasmic + 27 tRNA(Leu), cytoplasmic + 12 tRNA(Trp), cytoplasmic + 6 tRNA(Met), cytoplasmic + 8 tRNA(Cys), cytoplasmic + 12 tRNA(His), cytoplasmic + 26 tRNA(Tyr), cytoplasmic + 21 tRNA(Ala), cytoplasmic + 27 tRNA(Asn), cytoplasmic + 12 tRNA(Gln), cytoplasmic + 26 tRNA(Gly), cytoplasmic + 32 tRNA(Lys), cytoplasmic + 33 tRNA(Phe), cytoplasmic + 29 tRNA(Pro), cytoplasmic + 29 tRNA(Ser), cytoplasmic + 23 tRNA(Thr), cytoplasmic + 34 tRNA(Asp), cytoplasmic + KLMA 30349 peptide + 20 s_1583 + 31 s_1591 | cytoplasm | - | - | -
r_KLMA_30352_peptide_translation | 1657 ATP + 3314 H2O + 1657 GTP + 53 Val-tRNA(Val) + 75 Ile-tRNA(Ile) + 77 Leu-tRNA(Leu) + 8 Trp-tRNA(Trp) + 18 Met-tRNA(Met) + 15 Cys-tRNA(Cys) + 9 His-tRNA(His) + 36 Tyr-tRNA(Tyr) + 41 Ala-tRNA(Ala) + 57 Asn-tRNA(Asn) + 20 Gln-tRNA(Gln) + 55 Gly-tRNA(Gly) + 34 Lys-tRNA(Lys) + 57 Phe-tRNA(Phe) + 27 Pro-tRNA(Pro) + 89 Ser-tRNA(Ser) + 39 Thr-tRNA(Thr) + 43 Asp-tRNA(Asp) + 45 s_0428 + 30 s_0748 → 3314 H+ + 1657 ADP + 3314 phosphate + 1657 GDP + 53 tRNA(Val), cytoplasmic + 75 tRNA(Ile), cytoplasmic + 77 tRNA(Leu), cytoplasmic + 8 tRNA(Trp), cytoplasmic + 18 tRNA(Met), cytoplasmic + 15 tRNA(Cys), cytoplasmic + 9 tRNA(His), cytoplasmic + 36 tRNA(Tyr), cytoplasmic + 41 tRNA(Ala), cytoplasmic + 57 tRNA(Asn), cytoplasmic + 20 tRNA(Gln), cytoplasmic + 55 tRNA(Gly), cytoplasmic + 34 tRNA(Lys), cytoplasmic + 57 tRNA(Phe), cytoplasmic + 27 tRNA(Pro), cytoplasmic + 89 tRNA(Ser), cytoplasmic + 39 tRNA(Thr), cytoplasmic + 43 tRNA(Asp), cytoplasmic + KLMA 30352 peptide + 45 s_1583 + 30 s_1591 | cytoplasm | - | - | -
r_KLMA_30357_peptide_translation | 695 ATP + 1390 H2O + 695 GTP + 24 Val-tRNA(Val) + 25 Ile-tRNA(Ile) + 40 Leu-tRNA(Leu) + 3 Trp-tRNA(Trp) + 6 Met-tRNA(Met) + 4 Cys-tRNA(Cys) + 4 His-tRNA(His) + 13 Tyr-tRNA(Tyr) + 29 Ala-tRNA(Ala) + 18 Asn-tRNA(Asn) + 8 Gln-tRNA(Gln) + 22 Gly-tRNA(Gly) + 31 Lys-tRNA(Lys) + 15 Phe-tRNA(Phe) + 11 Pro-tRNA(Pro) + 30 Ser-tRNA(Ser) + 23 Thr-tRNA(Thr) + 10 Asp-tRNA(Asp) + 14 s_0428 + 17 s_0748 → 1390 H+ + 695 ADP + 1390 phosphate + 695 GDP + 24 tRNA(Val), cytoplasmic + 25 tRNA(Ile), cytoplasmic + 40 tRNA(Leu), cytoplasmic + 3 tRNA(Trp), cytoplasmic + 6 tRNA(Met), cytoplasmic + 4 tRNA(Cys), cytoplasmic + 4 tRNA(His), cytoplasmic + 13 tRNA(Tyr), cytoplasmic + 29 tRNA(Ala), cytoplasmic + 18 tRNA(Asn), cytoplasmic + 8 tRNA(Gln), cytoplasmic + 22 tRNA(Gly), cytoplasmic + 31 tRNA(Lys), cytoplasmic + 15 tRNA(Phe), cytoplasmic + 11 tRNA(Pro), cytoplasmic + 30 tRNA(Ser), cytoplasmic + 23 tRNA(Thr), cytoplasmic + 10 tRNA(Asp), cytoplasmic + KLMA 30357 peptide + 14 s_1583 + 17 s_1591 | cytoplasm | - | - | -
r_KLMA_30365_peptide_translation | 689 ATP + 1378 H2O + 689 GTP + 23 Val-tRNA(Val) + 25 Ile-tRNA(Ile) + 31 Leu-tRNA(Leu) + 2 Trp-tRNA(Trp) + 5 Met-tRNA(Met) + 2 Cys-tRNA(Cys) + 4 His-tRNA(His) + 14 Tyr-tRNA(Tyr) + 25 Ala-tRNA(Ala) + 13 Asn-tRNA(Asn) + 8 Gln-tRNA(Gln) + 26 Gly-tRNA(Gly) + 30 Lys-tRNA(Lys) + 17 Phe-tRNA(Phe) + 19 Pro-tRNA(Pro) + 24 Ser-tRNA(Ser) + 12 Thr-tRNA(Thr) + 24 Asp-tRNA(Asp) + 14 s_0428 + 26 s_0748 → 1378 H+ + 689 ADP + 1378 phosphate + 689 GDP + 23 tRNA(Val), cytoplasmic + 25 tRNA(Ile), cytoplasmic + 31 tRNA(Leu), cytoplasmic + 2 tRNA(Trp), cytoplasmic + 5 tRNA(Met), cytoplasmic + 2 tRNA(Cys), cytoplasmic + 4 tRNA(His), cytoplasmic + 14 tRNA(Tyr), cytoplasmic + 25 tRNA(Ala), cytoplasmic + 13 tRNA(Asn), cytoplasmic + 8 tRNA(Gln), cytoplasmic + 26 tRNA(Gly), cytoplasmic + 30 tRNA(Lys), cytoplasmic + 17 tRNA(Phe), cytoplasmic + 19 tRNA(Pro), cytoplasmic + 24 tRNA(Ser), cytoplasmic + 12 tRNA(Thr), cytoplasmic + 24 tRNA(Asp), cytoplasmic + KLMA 30365 peptide + 14 s_1583 + 26 s_1591 | cytoplasm | - | - | -
r_KLMA_30370_peptide_translation | 1405 ATP + 2810 H2O + 1405 GTP + 49 Val-tRNA(Val) + 39 Ile-tRNA(Ile) + 62 Leu-tRNA(Leu) + 9 Trp-tRNA(Trp) + 22 Met-tRNA(Met) + 6 Cys-tRNA(Cys) + 19 His-tRNA(His) + 30 Tyr-tRNA(Tyr) + 50 Ala-tRNA(Ala) + 39 Asn-tRNA(Asn) + 20 Gln-tRNA(Gln) + 43 Gly-tRNA(Gly) + 42 Lys-tRNA(Lys) + 35 Phe-tRNA(Phe) + 31 Pro-tRNA(Pro) + 31 Ser-tRNA(Ser) + 33 Thr-tRNA(Thr) + 52 Asp-tRNA(Asp) + 44 s_0428 + 46 s_0748 → 2810 H+ + 1405 ADP + 2810 phosphate + 1405 GDP + 49 tRNA(Val), cytoplasmic + 39 tRNA(Ile), cytoplasmic + 62 tRNA(Leu), cytoplasmic + 9 tRNA(Trp), cytoplasmic + 22 tRNA(Met), cytoplasmic + 6 tRNA(Cys), cytoplasmic + 19 tRNA(His), cytoplasmic + 30 tRNA(Tyr), cytoplasmic + 50 tRNA(Ala), cytoplasmic + 39 tRNA(Asn), cytoplasmic + 20 tRNA(Gln), cytoplasmic + 43 tRNA(Gly), cytoplasmic + 42 tRNA(Lys), cytoplasmic + 35 tRNA(Phe), cytoplasmic + 31 tRNA(Pro), cytoplasmic + 31 tRNA(Ser), cytoplasmic + 33 tRNA(Thr), cytoplasmic + 52 tRNA(Asp), cytoplasmic + KLMA 30370 peptide + 44 s_1583 + 46 s_1591 | cytoplasm | - | - | -
r_KLMA_30378_peptide_translation | 1533 ATP + 3066 H2O + 1533 GTP + 56 Val-tRNA(Val) + 57 Ile-tRNA(Ile) + 72 Leu-tRNA(Leu) + 20 Trp-tRNA(Trp) + 21 Met-tRNA(Met) + 4 Cys-tRNA(Cys) + 13 His-tRNA(His) + 42 Tyr-tRNA(Tyr) + 62 Ala-tRNA(Ala) + 21 Asn-tRNA(Asn) + 15 Gln-tRNA(Gln) + 48 Gly-tRNA(Gly) + 42 Lys-tRNA(Lys) + 56 Phe-tRNA(Phe) + 26 Pro-tRNA(Pro) + 66 Ser-tRNA(Ser) + 42 Thr-tRNA(Thr) + 41 Asp-tRNA(Asp) + 28 s_0428 + 34 s_0748 → 3066 H+ + 1533 ADP + 3066 phosphate + 1533 GDP + 56 tRNA(Val), cytoplasmic + 57 tRNA(Ile), cytoplasmic + 72 tRNA(Leu), cytoplasmic + 20 tRNA(Trp), cytoplasmic + 21 tRNA(Met), cytoplasmic + 4 tRNA(Cys), cytoplasmic + 13 tRNA(His), cytoplasmic + 42 tRNA(Tyr), cytoplasmic + 62 tRNA(Ala), cytoplasmic + 21 tRNA(Asn), cytoplasmic + 15 tRNA(Gln), cytoplasmic + 48 tRNA(Gly), cytoplasmic + 42 tRNA(Lys), cytoplasmic + 56 tRNA(Phe), cytoplasmic + 26 tRNA(Pro), cytoplasmic + 66 tRNA(Ser), cytoplasmic + 42 tRNA(Thr), cytoplasmic + 41 tRNA(Asp), cytoplasmic + KLMA 30378 peptide + 28 s_1583 + 34 s_1591 | cytoplasm | - | - | -
r_KLMA_30398_peptide_translation | 499 ATP + 998 H2O + 499 GTP + 25 Val-tRNA(Val) + 9 Ile-tRNA(Ile) + 24 Leu-tRNA(Leu) + 5 Trp-tRNA(Trp) + 3 Met-tRNA(Met) + 3 Cys-tRNA(Cys) + 4 His-tRNA(His) + 8 Tyr-tRNA(Tyr) + 21 Ala-tRNA(Ala) + 8 Asn-tRNA(Asn) + 4 Gln-tRNA(Gln) + 14 Gly-tRNA(Gly) + 17 Lys-tRNA(Lys) + 6 Phe-tRNA(Phe) + 11 Pro-tRNA(Pro) + 17 Ser-tRNA(Ser) + 23 Thr-tRNA(Thr) + 22 Asp-tRNA(Asp) + 9 s_0428 + 16 s_0748 → 998 H+ + 499 ADP + 998 phosphate + 499 GDP + 25 tRNA(Val), cytoplasmic + 9 tRNA(Ile), cytoplasmic + 24 tRNA(Leu), cytoplasmic + 5 tRNA(Trp), cytoplasmic + 3 tRNA(Met), cytoplasmic + 3 tRNA(Cys), cytoplasmic + 4 tRNA(His), cytoplasmic + 8 tRNA(Tyr), cytoplasmic + 21 tRNA(Ala), cytoplasmic + 8 tRNA(Asn), cytoplasmic + 4 tRNA(Gln), cytoplasmic + 14 tRNA(Gly), cytoplasmic + 17 tRNA(Lys), cytoplasmic + 6 tRNA(Phe), cytoplasmic + 11 tRNA(Pro), cytoplasmic + 17 tRNA(Ser), cytoplasmic + 23 tRNA(Thr), cytoplasmic + 22 tRNA(Asp), cytoplasmic + KLMA 30398 peptide + 9 s_1583 + 16 s_1591 | cytoplasm | - | - | -
r_KLMA_30403_peptide_translation | 1729 ATP + 3458 H2O + 1729 GTP + 59 Val-tRNA(Val) + 38 Ile-tRNA(Ile) + 78 Leu-tRNA(Leu) + 21 Trp-tRNA(Trp) + 20 Met-tRNA(Met) + 5 Cys-tRNA(Cys) + 15 His-tRNA(His) + 29 Tyr-tRNA(Tyr) + 66 Ala-tRNA(Ala) + 41 Asn-tRNA(Asn) + 27 Gln-tRNA(Gln) + 42 Gly-tRNA(Gly) + 70 Lys-tRNA(Lys) + 44 Phe-tRNA(Phe) + 30 Pro-tRNA(Pro) + 61 Ser-tRNA(Ser) + 65 Thr-tRNA(Thr) + 64 Asp-tRNA(Asp) + 28 s_0428 + 61 s_0748 → 3458 H+ + 1729 ADP + 3458 phosphate + 1729 GDP + 59 tRNA(Val), cytoplasmic + 38 tRNA(Ile), cytoplasmic + 78 tRNA(Leu), cytoplasmic + 21 tRNA(Trp), cytoplasmic + 20 tRNA(Met), cytoplasmic + 5 tRNA(Cys), cytoplasmic + 15 tRNA(His), cytoplasmic + 29 tRNA(Tyr), cytoplasmic + 66 tRNA(Ala), cytoplasmic + 41 tRNA(Asn), cytoplasmic + 27 tRNA(Gln), cytoplasmic + 42 tRNA(Gly), cytoplasmic + 70 tRNA(Lys), cytoplasmic + 44 tRNA(Phe), cytoplasmic + 30 tRNA(Pro), cytoplasmic + 61 tRNA(Ser), cytoplasmic + 65 tRNA(Thr), cytoplasmic + 64 tRNA(Asp), cytoplasmic + KLMA 30403 peptide + 28 s_1583 + 61 s_1591 | cytoplasm | - | - | -
r_KLMA_30405_peptide_translation | 499 ATP + 998 H2O + 499 GTP + 17 Val-tRNA(Val) + 22 Ile-tRNA(Ile) + 17 Leu-tRNA(Leu) + 3 Trp-tRNA(Trp) + 8 Met-tRNA(Met) + 4 Cys-tRNA(Cys) + 5 His-tRNA(His) + 9 Tyr-tRNA(Tyr) + 13 Ala-tRNA(Ala) + 14 Asn-tRNA(Asn) + 6 Gln-tRNA(Gln) + 13 Gly-tRNA(Gly) + 25 Lys-tRNA(Lys) + 12 Phe-tRNA(Phe) + 7 Pro-tRNA(Pro) + 19 Ser-tRNA(Ser) + 9 Thr-tRNA(Thr) + 20 Asp-tRNA(Asp) + 10 s_0428 + 16 s_0748 → 998 H+ + 499 ADP + 998 phosphate + 499 GDP + 17 tRNA(Val), cytoplasmic + 22 tRNA(Ile), cytoplasmic + 17 tRNA(Leu), cytoplasmic + 3 tRNA(Trp), cytoplasmic + 8 tRNA(Met), cytoplasmic + 4 tRNA(Cys), cytoplasmic + 5 tRNA(His), cytoplasmic + 9 tRNA(Tyr), cytoplasmic + 13 tRNA(Ala), cytoplasmic + 14 tRNA(Asn), cytoplasmic + 6 tRNA(Gln), cytoplasmic + 13 tRNA(Gly), cytoplasmic + 25 tRNA(Lys), cytoplasmic + 12 tRNA(Phe), cytoplasmic + 7 tRNA(Pro), cytoplasmic + 19 tRNA(Ser), cytoplasmic + 9 tRNA(Thr), cytoplasmic + 20 tRNA(Asp), cytoplasmic + KLMA 30405 peptide + 10 s_1583 + 16 s_1591 | cytoplasm | - | - | -
r_KLMA_30412_peptide_translation | 593 ATP + 1186 H2O + 593 GTP + 17 Val-tRNA(Val) + 21 Ile-tRNA(Ile) + 42 Leu-tRNA(Leu) + 7 Trp-tRNA(Trp) + 4 Met-tRNA(Met) + 3 Cys-tRNA(Cys) + 8 His-tRNA(His) + 15 Tyr-tRNA(Tyr) + 16 Ala-tRNA(Ala) + 9 Asn-tRNA(Asn) + 5 Gln-tRNA(Gln) + 16 Gly-tRNA(Gly) + 8 Lys-tRNA(Lys) + 23 Phe-tRNA(Phe) + 15 Pro-tRNA(Pro) + 29 Ser-tRNA(Ser) + 16 Thr-tRNA(Thr) + 15 Asp-tRNA(Asp) + 16 s_0428 + 11 s_0748 → 1186 H+ + 593 ADP + 1186 phosphate + 593 GDP + 17 tRNA(Val), cytoplasmic + 21 tRNA(Ile), cytoplasmic + 42 tRNA(Leu), cytoplasmic + 7 tRNA(Trp), cytoplasmic + 4 tRNA(Met), cytoplasmic + 3 tRNA(Cys), cytoplasmic + 8 tRNA(His), cytoplasmic + 15 tRNA(Tyr), cytoplasmic + 16 tRNA(Ala), cytoplasmic + 9 tRNA(Asn), cytoplasmic + 5 tRNA(Gln), cytoplasmic + 16 tRNA(Gly), cytoplasmic + 8 tRNA(Lys), cytoplasmic + 23 tRNA(Phe), cytoplasmic + 15 tRNA(Pro), cytoplasmic + 29 tRNA(Ser), cytoplasmic + 16 tRNA(Thr), cytoplasmic + 15 tRNA(Asp), cytoplasmic + KLMA 30412 peptide + 16 s_1583 + 11 s_1591 | cytoplasm | - | - | -
r_KLMA_30418_peptide_translation | 1043 ATP + 2086 H2O + 1043 GTP + 38 Val-tRNA(Val) + 38 Ile-tRNA(Ile) + 48 Leu-tRNA(Leu) + 12 Trp-tRNA(Trp) + 10 Met-tRNA(Met) + 7 Cys-tRNA(Cys) + 22 His-tRNA(His) + 19 Tyr-tRNA(Tyr) + 38 Ala-tRNA(Ala) + 21 Asn-tRNA(Asn) + 30 Gln-tRNA(Gln) + 28 Gly-tRNA(Gly) + 26 Lys-tRNA(Lys) + 26 Phe-tRNA(Phe) + 18 Pro-tRNA(Pro) + 33 Ser-tRNA(Ser) + 34 Thr-tRNA(Thr) + 29 Asp-tRNA(Asp) + 24 s_0428 + 20 s_0748 → 2086 H+ + 1043 ADP + 2086 phosphate + 1043 GDP + 38 tRNA(Val), cytoplasmic + 38 tRNA(Ile), cytoplasmic + 48 tRNA(Leu), cytoplasmic + 12 tRNA(Trp), cytoplasmic + 10 tRNA(Met), cytoplasmic + 7 tRNA(Cys), cytoplasmic + 22 tRNA(His), cytoplasmic + 19 tRNA(Tyr), cytoplasmic + 38 tRNA(Ala), cytoplasmic + 21 tRNA(Asn), cytoplasmic + 30 tRNA(Gln), cytoplasmic + 28 tRNA(Gly), cytoplasmic + 26 tRNA(Lys), cytoplasmic + 26 tRNA(Phe), cytoplasmic + 18 tRNA(Pro), cytoplasmic + 33 tRNA(Ser), cytoplasmic + 34 tRNA(Thr), cytoplasmic + 29 tRNA(Asp), cytoplasmic + KLMA 30418 peptide + 24 s_1583 + 20 s_1591 | cytoplasm | - | - | -
r_KLMA_30421_peptide_translation | 1283 ATP + 2566 H2O + 1283 GTP + 60 Val-tRNA(Val) + 35 Ile-tRNA(Ile) + 60 Leu-tRNA(Leu) + 8 Trp-tRNA(Trp) + 14 Met-tRNA(Met) + 13 Cys-tRNA(Cys) + 11 His-tRNA(His) + 23 Tyr-tRNA(Tyr) + 49 Ala-tRNA(Ala) + 41 Asn-tRNA(Asn) + 27 Gln-tRNA(Gln) + 48 Gly-tRNA(Gly) + 37 Lys-tRNA(Lys) + 30 Phe-tRNA(Phe) + 28 Pro-tRNA(Pro) + 53 Ser-tRNA(Ser) + 27 Thr-tRNA(Thr) + 25 Asp-tRNA(Asp) + 18 s_0428 + 34 s_0748 → 2566 H+ + 1283 ADP + 2566 phosphate + 1283 GDP + 60 tRNA(Val), cytoplasmic + 35 tRNA(Ile), cytoplasmic + 60 tRNA(Leu), cytoplasmic + 8 tRNA(Trp), cytoplasmic + 14 tRNA(Met), cytoplasmic + 13 tRNA(Cys), cytoplasmic + 11 tRNA(His), cytoplasmic + 23 tRNA(Tyr), cytoplasmic + 49 tRNA(Ala), cytoplasmic + 41 tRNA(Asn), cytoplasmic + 27 tRNA(Gln), cytoplasmic + 48 tRNA(Gly), cytoplasmic + 37 tRNA(Lys), cytoplasmic + 30 tRNA(Phe), cytoplasmic + 28 tRNA(Pro), cytoplasmic + 53 tRNA(Ser), cytoplasmic + 27 tRNA(Thr), cytoplasmic + 25 tRNA(Asp), cytoplasmic + KLMA 30421 peptide + 18 s_1583 + 34 s_1591 | cytoplasm | - | - | -
r_KLMA_30424_peptide_translation | 1153 ATP + 2306 H2O + 1153 GTP + 40 Val-tRNA(Val) + 31 Ile-tRNA(Ile) + 51 Leu-tRNA(Leu) + 5 Trp-tRNA(Trp) + 6 Met-tRNA(Met) + 5 Cys-tRNA(Cys) + 10 His-tRNA(His) + 31 Tyr-tRNA(Tyr) + 47 Ala-tRNA(Ala) + 35 Asn-tRNA(Asn) + 21 Gln-tRNA(Gln) + 45 Gly-tRNA(Gly) + 39 Lys-tRNA(Lys) + 28 Phe-tRNA(Phe) + 29 Pro-tRNA(Pro) + 43 Ser-tRNA(Ser) + 29 Thr-tRNA(Thr) + 27 Asp-tRNA(Asp) + 20 s_0428 + 34 s_0748 → 2306 H+ + 1153 ADP + 2306 phosphate + 1153 GDP + 40 tRNA(Val), cytoplasmic + 31 tRNA(Ile), cytoplasmic + 51 tRNA(Leu), cytoplasmic + 5 tRNA(Trp), cytoplasmic + 6 tRNA(Met), cytoplasmic + 5 tRNA(Cys), cytoplasmic + 10 tRNA(His), cytoplasmic + 31 tRNA(Tyr), cytoplasmic + 47 tRNA(Ala), cytoplasmic + 35 tRNA(Asn), cytoplasmic + 21 tRNA(Gln), cytoplasmic + 45 tRNA(Gly), cytoplasmic + 39 tRNA(Lys), cytoplasmic + 28 tRNA(Phe), cytoplasmic + 29 tRNA(Pro), cytoplasmic + 43 tRNA(Ser), cytoplasmic + 29 tRNA(Thr), cytoplasmic + 27 tRNA(Asp), cytoplasmic + KLMA 30424 peptide + 20 s_1583 + 34 s_1591 | cytoplasm | - | - | -
r_KLMA_30426_peptide_translation | 1159 ATP + 2318 H2O + 1159 GTP + 39 Val-tRNA(Val) + 36 Ile-tRNA(Ile) + 64 Leu-tRNA(Leu) + 6 Trp-tRNA(Trp) + 12 Met-tRNA(Met) + 11 Cys-tRNA(Cys) + 15 His-tRNA(His) + 29 Tyr-tRNA(Tyr) + 31 Ala-tRNA(Ala) + 14 Asn-tRNA(Asn) + 17 Gln-tRNA(Gln) + 49 Gly-tRNA(Gly) + 48 Lys-tRNA(Lys) + 28 Phe-tRNA(Phe) + 26 Pro-tRNA(Pro) + 46 Ser-tRNA(Ser) + 30 Thr-tRNA(Thr) + 29 Asp-tRNA(Asp) + 17 s_0428 + 32 s_0748 → 2318 H+ + 1159 ADP + 2318 phosphate + 1159 GDP + 39 tRNA(Val), cytoplasmic + 36 tRNA(Ile), cytoplasmic + 64 tRNA(Leu), cytoplasmic + 6 tRNA(Trp), cytoplasmic + 12 tRNA(Met), cytoplasmic + 11 tRNA(Cys), cytoplasmic + 15 tRNA(His), cytoplasmic + 29 tRNA(Tyr), cytoplasmic + 31 tRNA(Ala), cytoplasmic + 14 tRNA(Asn), cytoplasmic + 17 tRNA(Gln), cytoplasmic + 49 tRNA(Gly), cytoplasmic + 48 tRNA(Lys), cytoplasmic + 28 tRNA(Phe), cytoplasmic + 26 tRNA(Pro), cytoplasmic + 46 tRNA(Ser), cytoplasmic + 30 tRNA(Thr), cytoplasmic + 29 tRNA(Asp), cytoplasmic + KLMA 30426 peptide + 17 s_1583 + 32 s_1591 | cytoplasm | - | - | -
r_KLMA_30430_peptide_translation | 681 ATP + 1362 H2O + 681 GTP + 26 Val-tRNA(Val) + 16 Ile-tRNA(Ile) + 36 Leu-tRNA(Leu) + 8 Trp-tRNA(Trp) + 8 Met-tRNA(Met) + 5 Cys-tRNA(Cys) + 15 His-tRNA(His) + 17 Tyr-tRNA(Tyr) + 15 Ala-tRNA(Ala) + 9 Asn-tRNA(Asn) + 14 Gln-tRNA(Gln) + 13 Gly-tRNA(Gly) + 25 Lys-tRNA(Lys) + 26 Phe-tRNA(Phe) + 13 Pro-tRNA(Pro) + 19 Ser-tRNA(Ser) + 22 Thr-tRNA(Thr) + 17 Asp-tRNA(Asp) + 16 s_0428 + 20 s_0748 → 1362 H+ + 681 ADP + 1362 phosphate + 681 GDP + 26 tRNA(Val), cytoplasmic + 16 tRNA(Ile), cytoplasmic + 36 tRNA(Leu), cytoplasmic + 8 tRNA(Trp), cytoplasmic + 8 tRNA(Met), cytoplasmic + 5 tRNA(Cys), cytoplasmic + 15 tRNA(His), cytoplasmic + 17 tRNA(Tyr), cytoplasmic + 15 tRNA(Ala), cytoplasmic + 9 tRNA(Asn), cytoplasmic + 14 tRNA(Gln), cytoplasmic + 13 tRNA(Gly), cytoplasmic + 25 tRNA(Lys), cytoplasmic + 26 tRNA(Phe), cytoplasmic + 13 tRNA(Pro), cytoplasmic + 19 tRNA(Ser), cytoplasmic + 22 tRNA(Thr), cytoplasmic + 17 tRNA(Asp), cytoplasmic + KLMA 30430 peptide + 16 s_1583 + 20 s_1591 | cytoplasm | - | - | -
r_KLMA_30435_peptide_translation | 853 ATP + 1706 H2O + 853 GTP + 34 Val-tRNA(Val) + 33 Ile-tRNA(Ile) + 47 Leu-tRNA(Leu) + 3 Trp-tRNA(Trp) + 9 Met-tRNA(Met) + 4 Cys-tRNA(Cys) + 10 His-tRNA(His) + 9 Tyr-tRNA(Tyr) + 30 Ala-tRNA(Ala) + 19 Asn-tRNA(Asn) + 15 Gln-tRNA(Gln) + 33 Gly-tRNA(Gly) + 27 Lys-tRNA(Lys) + 8 Phe-tRNA(Phe) + 15 Pro-tRNA(Pro) + 35 Ser-tRNA(Ser) + 22 Thr-tRNA(Thr) + 32 Asp-tRNA(Asp) + 18 s_0428 + 23 s_0748 → 1706 H+ + 853 ADP + 1706 phosphate + 853 GDP + 34 tRNA(Val), cytoplasmic + 33 tRNA(Ile), cytoplasmic + 47 tRNA(Leu), cytoplasmic + 3 tRNA(Trp), cytoplasmic + 9 tRNA(Met), cytoplasmic + 4 tRNA(Cys), cytoplasmic + 10 tRNA(His), cytoplasmic + 9 tRNA(Tyr), cytoplasmic + 30 tRNA(Ala), cytoplasmic + 19 tRNA(Asn), cytoplasmic + 15 tRNA(Gln), cytoplasmic + 33 tRNA(Gly), cytoplasmic + 27 tRNA(Lys), cytoplasmic + 8 tRNA(Phe), cytoplasmic + 15 tRNA(Pro), cytoplasmic + 35 tRNA(Ser), cytoplasmic + 22 tRNA(Thr), cytoplasmic + 32 tRNA(Asp), cytoplasmic + KLMA 30435 peptide + 18 s_1583 + 23 s_1591 | cytoplasm | - | - | -
r_KLMA_30449_peptide_translation | 601 ATP + 1202 H2O + 601 GTP + 19 Val-tRNA(Val) + 14 Ile-tRNA(Ile) + 32 Leu-tRNA(Leu) + 4 Trp-tRNA(Trp) + 7 Met-tRNA(Met) + 2 Cys-tRNA(Cys) + 4 His-tRNA(His) + 10 Tyr-tRNA(Tyr) + 13 Ala-tRNA(Ala) + 14 Asn-tRNA(Asn) + 9 Gln-tRNA(Gln) + 19 Gly-tRNA(Gly) + 23 Lys-tRNA(Lys) + 13 Phe-tRNA(Phe) + 18 Pro-tRNA(Pro) + 24 Ser-tRNA(Ser) + 21 Thr-tRNA(Thr) + 22 Asp-tRNA(Asp) + 12 s_0428 + 20 s_0748 → 1202 H+ + 601 ADP + 1202 phosphate + 601 GDP + 19 tRNA(Val), cytoplasmic + 14 tRNA(Ile), cytoplasmic + 32 tRNA(Leu), cytoplasmic + 4 tRNA(Trp), cytoplasmic + 7 tRNA(Met), cytoplasmic + 2 tRNA(Cys), cytoplasmic + 4 tRNA(His), cytoplasmic + 10 tRNA(Tyr), cytoplasmic + 13 tRNA(Ala), cytoplasmic + 14 tRNA(Asn), cytoplasmic + 9 tRNA(Gln), cytoplasmic + 19 tRNA(Gly), cytoplasmic + 23 tRNA(Lys), cytoplasmic + 13 tRNA(Phe), cytoplasmic + 18 tRNA(Pro), cytoplasmic + 24 tRNA(Ser), cytoplasmic + 21 tRNA(Thr), cytoplasmic + 22 tRNA(Asp), cytoplasmic + KLMA 30449 peptide + 12 s_1583 + 20 s_1591 | cytoplasm | - | - | -
r_KLMA_30450_peptide_translation | 749 ATP + 1498 H2O + 749 GTP + 24 Val-tRNA(Val) + 25 Ile-tRNA(Ile) + 32 Leu-tRNA(Leu) + 9 Trp-tRNA(Trp) + 11 Met-tRNA(Met) + 14 Cys-tRNA(Cys) + 10 His-tRNA(His) + 17 Tyr-tRNA(Tyr) + 19 Ala-tRNA(Ala) + 18 Asn-tRNA(Asn) + 15 Gln-tRNA(Gln) + 11 Gly-tRNA(Gly) + 31 Lys-tRNA(Lys) + 18 Phe-tRNA(Phe) + 7 Pro-tRNA(Pro) + 29 Ser-tRNA(Ser) + 10 Thr-tRNA(Thr) + 17 Asp-tRNA(Asp) + 19 s_0428 + 38 s_0748 → 1498 H+ + 749 ADP + 1498 phosphate + 749 GDP + 24 tRNA(Val), cytoplasmic + 25 tRNA(Ile), cytoplasmic + 32 tRNA(Leu), cytoplasmic + 9 tRNA(Trp), cytoplasmic + 11 tRNA(Met), cytoplasmic + 14 tRNA(Cys), cytoplasmic + 10 tRNA(His), cytoplasmic + 17 tRNA(Tyr), cytoplasmic + 19 tRNA(Ala), cytoplasmic + 18 tRNA(Asn), cytoplasmic + 15 tRNA(Gln), cytoplasmic + 11 tRNA(Gly), cytoplasmic + 31 tRNA(Lys), cytoplasmic + 18 tRNA(Phe), cytoplasmic + 7 tRNA(Pro), cytoplasmic + 29 tRNA(Ser), cytoplasmic + 10 tRNA(Thr), cytoplasmic + 17 tRNA(Asp), cytoplasmic + KLMA 30450 peptide + 19 s_1583 + 38 s_1591 | cytoplasm | - | - | -
r_KLMA_30456_peptide_translation | 1349 ATP + 2698 H2O + 1349 GTP + 53 Val-tRNA(Val) + 40 Ile-tRNA(Ile) + 60 Leu-tRNA(Leu) + 8 Trp-tRNA(Trp) + 8 Met-tRNA(Met) + 4 Cys-tRNA(Cys) + 17 His-tRNA(His) + 26 Tyr-tRNA(Tyr) + 37 Ala-tRNA(Ala) + 16 Asn-tRNA(Asn) + 23 Gln-tRNA(Gln) + 19 Gly-tRNA(Gly) + 59 Lys-tRNA(Lys) + 29 Phe-tRNA(Phe) + 40 Pro-tRNA(Pro) + 62 Ser-tRNA(Ser) + 38 Thr-tRNA(Thr) + 57 Asp-tRNA(Asp) + 21 s_0428 + 57 s_0748 → 2698 H+ + 1349 ADP + 2698 phosphate + 1349 GDP + 53 tRNA(Val), cytoplasmic + 40 tRNA(Ile), cytoplasmic + 60 tRNA(Leu), cytoplasmic + 8 tRNA(Trp), cytoplasmic + 8 tRNA(Met), cytoplasmic + 4 tRNA(Cys), cytoplasmic + 17 tRNA(His), cytoplasmic + 26 tRNA(Tyr), cytoplasmic + 37 tRNA(Ala), cytoplasmic + 16 tRNA(Asn), cytoplasmic + 23 tRNA(Gln), cytoplasmic + 19 tRNA(Gly), cytoplasmic + 59 tRNA(Lys), cytoplasmic + 29 tRNA(Phe), cytoplasmic + 40 tRNA(Pro), cytoplasmic + 62 tRNA(Ser), cytoplasmic + 38 tRNA(Thr), cytoplasmic + 57 tRNA(Asp), cytoplasmic + KLMA 30456 peptide + 21 s_1583 + 57 s_1591 | cytoplasm | - | - | -
r_KLMA_30461_peptide_translation | 901 ATP + 1802 H2O + 901 GTP + 45 Val-tRNA(Val) + 33 Ile-tRNA(Ile) + 42 Leu-tRNA(Leu) + 4 Trp-tRNA(Trp) + 15 Met-tRNA(Met) + 9 Cys-tRNA(Cys) + 17 His-tRNA(His) + 21 Tyr-tRNA(Tyr) + 28 Ala-tRNA(Ala) + 21 Asn-tRNA(Asn) + 13 Gln-tRNA(Gln) + 25 Gly-tRNA(Gly) + 23 Lys-tRNA(Lys) + 19 Phe-tRNA(Phe) + 13 Pro-tRNA(Pro) + 28 Ser-tRNA(Ser) + 29 Thr-tRNA(Thr) + 20 Asp-tRNA(Asp) + 23 s_0428 + 22 s_0748 → 1802 H+ + 901 ADP + 1802 phosphate + 901 GDP + 45 tRNA(Val), cytoplasmic + 33 tRNA(Ile), cytoplasmic + 42 tRNA(Leu), cytoplasmic + 4 tRNA(Trp), cytoplasmic + 15 tRNA(Met), cytoplasmic + 9 tRNA(Cys), cytoplasmic + 17 tRNA(His), cytoplasmic + 21 tRNA(Tyr), cytoplasmic + 28 tRNA(Ala), cytoplasmic + 21 tRNA(Asn), cytoplasmic + 13 tRNA(Gln), cytoplasmic + 25 tRNA(Gly), cytoplasmic + 23 tRNA(Lys), cytoplasmic + 19 tRNA(Phe), cytoplasmic + 13 tRNA(Pro), cytoplasmic + 28 tRNA(Ser), cytoplasmic + 29 tRNA(Thr), cytoplasmic + 20 tRNA(Asp), cytoplasmic + KLMA 30461 peptide + 23 s_1583 + 22 s_1591 | cytoplasm | - | - | -
r_KLMA_30468_peptide_translation | 903 ATP + 1806 H2O + 903 GTP + 30 Val-tRNA(Val) + 18 Ile-tRNA(Ile) + 58 Leu-tRNA(Leu) + 12 Trp-tRNA(Trp) + 10 Met-tRNA(Met) + 5 Cys-tRNA(Cys) + 9 His-tRNA(His) + 18 Tyr-tRNA(Tyr) + 42 Ala-tRNA(Ala) + 27 Asn-tRNA(Asn) + 16 Gln-tRNA(Gln) + 20 Gly-tRNA(Gly) + 31 Lys-tRNA(Lys) + 19 Phe-tRNA(Phe) + 26 Pro-tRNA(Pro) + 32 Ser-tRNA(Ser) + 27 Thr-tRNA(Thr) + 14 Asp-tRNA(Asp) + 23 s_0428 + 14 s_0748 → 1806 H+ + 903 ADP + 1806 phosphate + 903 GDP + 30 tRNA(Val), cytoplasmic + 18 tRNA(Ile), cytoplasmic + 58 tRNA(Leu), cytoplasmic + 12 tRNA(Trp), cytoplasmic + 10 tRNA(Met), cytoplasmic + 5 tRNA(Cys), cytoplasmic + 9 tRNA(His), cytoplasmic + 18 tRNA(Tyr), cytoplasmic + 42 tRNA(Ala), cytoplasmic + 27 tRNA(Asn), cytoplasmic + 16 tRNA(Gln), cytoplasmic + 20 tRNA(Gly), cytoplasmic + 31 tRNA(Lys), cytoplasmic + 19 tRNA(Phe), cytoplasmic + 26 tRNA(Pro), cytoplasmic + 32 tRNA(Ser), cytoplasmic + 27 tRNA(Thr), cytoplasmic + 14 tRNA(Asp), cytoplasmic + KLMA 30468 peptide + 23 s_1583 + 14 s_1591 | cytoplasm | - | - | -
r_KLMA_30477_peptide_translation | 943 ATP + 1886 H2O + 943 GTP + 35 Val-tRNA(Val) + 39 Ile-tRNA(Ile) + 46 Leu-tRNA(Leu) + 3 Trp-tRNA(Trp) + 9 Met-tRNA(Met) + 4 Cys-tRNA(Cys) + 10 His-tRNA(His) + 12 Tyr-tRNA(Tyr) + 42 Ala-tRNA(Ala) + 35 Asn-tRNA(Asn) + 22 Gln-tRNA(Gln) + 31 Gly-tRNA(Gly) + 28 Lys-tRNA(Lys) + 15 Phe-tRNA(Phe) + 17 Pro-tRNA(Pro) + 39 Ser-tRNA(Ser) + 28 Thr-tRNA(Thr) + 20 Asp-tRNA(Asp) + 10 s_0428 + 26 s_0748 → 1886 H+ + 943 ADP + 1886 phosphate + 943 GDP + 35 tRNA(Val), cytoplasmic + 39 tRNA(Ile), cytoplasmic + 46 tRNA(Leu), cytoplasmic + 3 tRNA(Trp), cytoplasmic + 9 tRNA(Met), cytoplasmic + 4 tRNA(Cys), cytoplasmic + 10 tRNA(His), cytoplasmic + 12 tRNA(Tyr), cytoplasmic + 42 tRNA(Ala), cytoplasmic + 35 tRNA(Asn), cytoplasmic + 22 tRNA(Gln), cytoplasmic + 31 tRNA(Gly), cytoplasmic + 28 tRNA(Lys), cytoplasmic + 15 tRNA(Phe), cytoplasmic + 17 tRNA(Pro), cytoplasmic + 39 tRNA(Ser), cytoplasmic + 28 tRNA(Thr), cytoplasmic + 20 tRNA(Asp), cytoplasmic + KLMA 30477 peptide + 10 s_1583 + 26 s_1591 | cytoplasm | - | - | -
r_KLMA_30480_peptide_translation | 895 ATP + 1790 H2O + 895 GTP + 35 Val-tRNA(Val) + 25 Ile-tRNA(Ile) + 49 Leu-tRNA(Leu) + 3 Trp-tRNA(Trp) + 6 Met-tRNA(Met) + 4 Cys-tRNA(Cys) + 6 His-tRNA(His) + 14 Tyr-tRNA(Tyr) + 35 Ala-tRNA(Ala) + 24 Asn-tRNA(Asn) + 12 Gln-tRNA(Gln) + 44 Gly-tRNA(Gly) + 39 Lys-tRNA(Lys) + 18 Phe-tRNA(Phe) + 21 Pro-tRNA(Pro) + 34 Ser-tRNA(Ser) + 20 Thr-tRNA(Thr) + 19 Asp-tRNA(Asp) + 15 s_0428 + 24 s_0748 → 1790 H+ + 895 ADP + 1790 phosphate + 895 GDP + 35 tRNA(Val), cytoplasmic + 25 tRNA(Ile), cytoplasmic + 49 tRNA(Leu), cytoplasmic + 3 tRNA(Trp), cytoplasmic + 6 tRNA(Met), cytoplasmic + 4 tRNA(Cys), cytoplasmic + 6 tRNA(His), cytoplasmic + 14 tRNA(Tyr), cytoplasmic + 35 tRNA(Ala), cytoplasmic + 24 tRNA(Asn), cytoplasmic + 12 tRNA(Gln), cytoplasmic + 44 tRNA(Gly), cytoplasmic + 39 tRNA(Lys), cytoplasmic + 18 tRNA(Phe), cytoplasmic + 21 tRNA(Pro), cytoplasmic + 34 tRNA(Ser), cytoplasmic + 20 tRNA(Thr), cytoplasmic + 19 tRNA(Asp), cytoplasmic + KLMA 30480 peptide + 15 s_1583 + 24 s_1591 | cytoplasm | - | - | -